Cardiolipin Biosynthesis CL(14:0/20:3(11Z,14Z,17Z)/16:1(9Z)/22:5(4Z,7Z,10Z,13Z,16Z)) (PW203590)

Organism: Homo sapiens
Category: Metabolic

Description
Cardiolipin (CL) is an important component of the inner mitochondrial membrane where it constitutes about 20% of the total lipid composition. It is essential for the optimal function of numerous enzymes that are involved in mitochondrial energy metabolism (Wikipedia). Cardiolipin biosynthesis occurs mainly in the mitochondria, but there also exists an alternative synthesis route for CDP-diacylglycerol that takes place in the endoplasmic reticulum. This second route may supplement this pathway. All membrane-localized enzymes are coloured dark green in the image. First, dihydroxyacetone phosphate (or glycerone phosphate) from glycolysis is used by the cytosolic enzyme glycerol-3-phosphate dehydrogenase [NAD(+)] to synthesize sn-glycerol 3-phosphate. Second, the mitochondrial outer membrane enzyme glycerol-3-phosphate acyltransferase esterifies an acyl-group to the sn-1 position of sn-glycerol 3-phosphate to form 1-acyl-sn-glycerol 3-phosphate (lysophosphatidic acid or LPA). Third, the enzyme 1-acyl-sn-glycerol-3-phosphate acyltransferase converts LPA into phosphatidic acid (PA or 1,2-diacyl-sn-glycerol 3-phosphate) by esterifying an acyl-group to the sn-2 position of the glycerol backbone. PA is then transferred to the inner mitochondrial membrane to continue cardiolipin synthesis. Fourth, magnesium-dependent phosphatidate cytidylyltransferase catalyzes the conversion of PA into CDP-diacylglycerol. Fifth, CDP-diacylglycerol--glycerol-3-phosphate 3-phosphatidyltransferase synthesizes phosphatidylglycerophosphate (PGP). Sixth, phosphatidylglycerophosphatase and protein-tyrosine phosphatase dephosphorylates PGP to form phosphatidylglycerol (PG). Last, cardiolipin synthase catalyzes the synthesis of cardiolipin by transferring a phosphatidyl group from a second CDP-diacylglycerol to PG. It requires a divalent metal cation cofactor.

Reactions among these elements
1. Dihydroxyacetone phosphate + NADH => Glycerol 3-phosphate + NAD; enzyme: Glycerol-3-phosphate dehydrogenase [NAD(+)], cytoplasmic (GPD1)
2. Tetradecanoyl-CoA  + Glycerol 3-phosphate => Coenzyme A + LysoPA(14:0/0:0); enzyme: Glycerol-3-phosphate acyltransferase (GPAM), glycerol-3-phosphate acyltransferase

Proteins
Glycerol-3-phosphate dehydrogenase [NAD(+)], cytoplasmic (GPD1, P21695); 1-Acyl-sn-glycerol-3-phosphate acyltransferase epsilon (AGPAT5, Q9NUQ2); Phosphatidate cytidylyltransferase 2 (CDS2, O95674); CDP-diacylglycerol--glycerol-3-phosphate 3-phosphatidyltransferase, mitochondrial (PGS1, Q32NB8); Phosphatidylglycerophosphatase and protein-tyrosine phosphatase 1 (PTPMT1, Q8WUK0); Cardiolipin synthase (CRLS1, Q9UJA2); Glycerol-3-phosphate acyltransferase

Genes in the diagram
GPAM

Metabolites
CDP-DG(16:1(9Z)/22:5(4Z,7Z,10Z,13Z,16Z)); Coenzyme A; Cytidine monophosphate; Cytidine triphosphate; Dihydroxyacetone phosphate; Eicosatrienoyl-CoA; Glycerol 3-phosphate; Hydrogen Ion; LysoPA(14:0/0:0); NAD; NADH; PG(16:0/16:0); Phosphate; Pyrophosphate; Tetradecanoyl-CoA ; Water

References
PMID 16678169, PMID 21173190, PMID 22409430, PMID 16460752